Peptidoglycan biosynthesis - Cyanobacterium sp. DS4
KEGG pathway cyd00550
Organism: Cyanobacterium sp. DS4 (Prokaryotes > Bacteria > Cyanobacteriota > Cyanobacterium)
Projected from a reference pathway through KEGG orthologs, so not all of it need apply to this organism.
Only part of this genome's gene assignments is listed here.
Class: Metabolism > Glycan biosynthesis and metabolism

[Reactions]
UDP-N-acetyl-alpha-D-glucosamine => UDP-N-acetyl-3-(1-carboxyvinyl)-D-glucosamine. Phosphoenolpyruvate + UDP-N-acetyl-alpha-D-glucosamine <=> UDP-N-acetyl-3-(1-carboxyvinyl)-D-glucosamine + Orthophosphate (R00660, EC 2.5.1.7). Catalysed by UDP-N-acetylglucosamine 1-carboxyvinyltransferase: murA (Dongsha4_13555).
UDP-N-acetyl-3-(1-carboxyvinyl)-D-glucosamine => UDP-N-acetylmuramate. UDP-N-acetylmuramate + NAD+ <=> UDP-N-acetyl-3-(1-carboxyvinyl)-D-glucosamine + NADH + H+ (R03191, EC 1.3.1.98). Catalysed by UDP-N-acetylmuramate dehydrogenase: murB (Dongsha4_10160).
UDP-N-acetylmuramate => UDP-N-acetylmuramoyl-L-alanine. ATP + UDP-N-acetylmuramate + L-Alanine <=> ADP + Orthophosphate + UDP-N-acetylmuramoyl-L-alanine (R03193, EC 6.3.2.8). Catalysed by UDP-N-acetylmuramate--alanine ligase: murC (Dongsha4_10155).
UDP-N-acetylmuramoyl-L-alanine => UDP-N-acetylmuramoyl-L-alanyl-D-glutamate. ATP + UDP-N-acetylmuramoyl-L-alanine + D-Glutamate <=> ADP + Orthophosphate + UDP-N-acetylmuramoyl-L-alanyl-D-glutamate (R02783, EC 6.3.2.9). Catalysed by UDP-N-acetylmuramoylalanine--D-glutamate ligase: murD (Dongsha4_01080).
UDP-N-acetylmuramoyl-L-alanyl-gamma-D-glutamyl-L-lysine + D-Alanyl-D-alanine => UDPMurNAc(oyl-L-Ala-D-gamma-Glu-L-Lys-D-Ala-D-Ala). ATP + UDP-N-acetylmuramoyl-L-alanyl-gamma-D-glutamyl-L-lysine + D-Alanyl-D-alanine <=> ADP + Orthophosphate + UDPMurNAc(oyl-L-Ala-D-gamma-Glu-L-Lys-D-Ala-D-Ala) (R04573, EC 6.3.2.10). Catalysed by UDP-N-acetylmuramoyl-tripeptide--D-alanyl-D-alanine ligase: Dongsha4_02095.
UDPMurNAc(oyl-L-Ala-D-gamma-Glu-L-Lys-D-Ala-D-Ala) + di-trans,poly-cis-Undecaprenyl phosphate => MurAc(oyl-L-Ala-D-gamma-Glu-L-Lys-D-Ala-D-Ala)-diphospho-undecaprenol. UDPMurNAc(oyl-L-Ala-D-gamma-Glu-L-Lys-D-Ala-D-Ala) + di-trans,poly-cis-Undecaprenyl phosphate <=> UMP + MurAc(oyl-L-Ala-D-gamma-Glu-L-Lys-D-Ala-D-Ala)-diphospho-undecaprenol (R05629, EC 2.7.8.13). Catalysed by phospho-N-acetylmuramoyl-pentapeptide-transferase: mraY (Dongsha4_10765).
MurAc(oyl-L-Ala-D-gamma-Glu-L-Lys-D-Ala-D-Ala)-diphospho-undecaprenol => Undecaprenyl-diphospho-N-acetylmuramoyl-(N-acetylglucosamine)-L-alanyl-gamma-D-glutamyl-L-lysyl-D-alanyl-D-alanine. MurAc(oyl-L-Ala-D-gamma-Glu-L-Lys-D-Ala-D-Ala)-diphospho-undecaprenol + UDP-N-acetyl-alpha-D-glucosamine <=> Undecaprenyl-diphospho-N-acetylmuramoyl-(N-acetylglucosamine)-L-alanyl-gamma-D-glutamyl-L-lysyl-D-alanyl-D-alanine + UDP (R05662, EC 2.4.1.227). Catalysed by UDP-N-acetylglucosamine--N-acetylmuramyl-(pentapeptide) pyrophosphoryl-undecaprenol N-acetylglucosamine transferase: murG (Dongsha4_13025).
UDP-N-acetylmuramoyl-L-alanyl-gamma-D-glutamyl-meso-2,6-diaminopimelate + D-Alanyl-D-alanine => UDP-N-acetylmuramoyl-L-alanyl-D-glutamyl-6-carboxy-L-lysyl-D-alanyl-D-alanine. ATP + UDP-N-acetylmuramoyl-L-alanyl-gamma-D-glutamyl-meso-2,6-diaminopimelate + D-Alanyl-D-alanine <=> ADP + Orthophosphate + UDP-N-acetylmuramoyl-L-alanyl-D-glutamyl-6-carboxy-L-lysyl-D-alanyl-D-alanine (R04617, EC 6.3.2.10). Catalysed by UDP-N-acetylmuramoyl-tripeptide--D-alanyl-D-alanine ligase: Dongsha4_02095.
UDP-N-acetylmuramoyl-L-alanyl-D-glutamyl-6-carboxy-L-lysyl-D-alanyl-D-alanine + di-trans,poly-cis-Undecaprenyl phosphate => Undecaprenyl-diphospho-N-acetylmuramoyl-L-alanyl-D-glutamyl-meso-2,6-diaminopimeloyl-D-alanyl-D-alanine. UDP-N-acetylmuramoyl-L-alanyl-D-glutamyl-6-carboxy-L-lysyl-D-alanyl-D-alanine + di-trans,poly-cis-Undecaprenyl phosphate <=> UMP + Undecaprenyl-diphospho-N-acetylmuramoyl-L-alanyl-D-glutamyl-meso-2,6-diaminopimeloyl-D-alanyl-D-alanine (R05630, EC 2.7.8.13). Catalysed by phospho-N-acetylmuramoyl-pentapeptide-transferase: mraY.
Undecaprenyl-diphospho-N-acetylmuramoyl-L-alanyl-D-glutamyl-meso-2,6-diaminopimeloyl-D-alanyl-D-alanine => Undecaprenyl-diphospho-N-acetylmuramoyl-(N-acetylglucosamine)-L-alanyl-D-glutamyl-meso-2,6-diaminopimeloyl-D-alanyl-D-alanine. Undecaprenyl-diphospho-N-acetylmuramoyl-L-alanyl-D-glutamyl-meso-2,6-diaminopimeloyl-D-alanyl-D-alanine + UDP-N-acetyl-alpha-D-glucosamine <=> Undecaprenyl-diphospho-N-acetylmuramoyl-(N-acetylglucosamine)-L-alanyl-D-glutamyl-meso-2,6-diaminopimeloyl-D-alanyl-D-alanine + UDP (R05032, EC 2.4.1.227). Catalysed by UDP-N-acetylglucosamine--N-acetylmuramyl-(pentapeptide) pyrophosphoryl-undecaprenol N-acetylglucosamine transferase: murG.
UDP-N-acetyl-3-(1-carboxyvinyl)-D-glucosamine => UDP-N-acetylmuramate. UDP-N-acetylmuramate + NADP+ <=> UDP-N-acetyl-3-(1-carboxyvinyl)-D-glucosamine + NADPH + H+ (R03192, EC 1.3.1.98). Catalysed by UDP-N-acetylmuramate dehydrogenase: murB.

[Other genes on the map]
mrdA (Dongsha4_15820): penicillin-binding protein 2 [K05515; EC 3.4.16.4]
rodA (Dongsha4_15695): peptidoglycan glycosyltransferase [K05837; EC 2.4.99.28]
